One subsystem of AGORA2 Streptococcus mutans W6, a genome-scale metabolic model of Streptococcus mutans W6, version 2.01: 7 reactions and 14 genes.

1. (2E,6E)-farnesyl-diphosphate diphosphate-lyase(alpha-farnesene-forming)
   Farnesyl diphosphate <=> alpha-Farnesene + Diphosphate  (cytosol)
   Genes: SMU78_RS04265 or WP_002264796.1

2. Hydroxymethylglutaryl CoA reductase (ir), EC 1.1.1.88
   2 H+ + Hydroxymethylglutaryl-CoA + 2 NADH => CoA + (R)-mevalonate + 2 NAD+  (cytosol)
   Genes: SMU78_RS02965
   MetaNetX MNXR14942

3. Mevalonate Kinase (ATP) Cytosol
   ATP + (R)-mevalonate => (R)-5-phosphonatomevalonate(3-) + ADP + H+  (cytosol)
   Genes: (WP_002265109.1 or SMU78_RS08880) or (WP_002268412.1 or SMU78_RS04035)
   MetaNetX MNXR3507

4. Phosphomevalonate Kinase, Cytosol
   (R)-5-phosphonatomevalonate(3-) + ATP => (R)-5-Diphosphomevalonate + ADP  (cytosol)
   Genes: SMU78_RS02945 or WP_002283361.1
   MetaNetX MNXR69766

5. Diphosphomevalonate Decarboxylase, Cytosol
   (R)-5-Diphosphomevalonate + ATP => ADP + CO2 + Isopentenyl diphosphate + phosphate  (cytosol)
   Genes: SMU78_RS02940 or WP_002277988.1
   MetaNetX MNXR68753

6. Isopentenyl-Diphosphate D-Isomerase, EC 5.3.3.2
   Isopentenyl diphosphate <=> Dimethylallyl diphosphate  (cytosol)
   Genes: SMU78_RS02950
   Rhea 23287; KEGG R01123; MetaNetX MNXR100796

7. Hydroxymethylglutaryl CoA synthase, EC 2.3.3.10
   CoA + H+ + Hydroxymethylglutaryl-CoA <=> Acetoacetyl-CoA + Acetyl-CoA + H2O  (cytosol)
   Genes: SMU78_RS02970 or WP_002292795.1
   MetaNetX MNXR100660

Subsystem: Squalene and cholesterol synthesis